ReBMGly (HelgeMonsson/MasterThesis): Glutamate metabolism
Organism: Escherichia coli str. K-12 substr. MG1655
6 reactions and 9 genes.
The model file names no subsystems; reactions are grouped by the subsystem or pathway that their identifiers have in BiGG, VMH, KEGG or MetaCyc, so a group may be only a fragment of its pathway.

1. Glutaminase (GLUNpp), EC 1.4.1.13, 1.4.7.1, 3.5.1.2
   L-Glutamine + H2O -> L-Glutamate + Ammonium  (periplasm)
   Genes: ansB

2. Glutamine synthetase (GLNS), EC 6.3.1.2
   ATP + L-Glutamate + Ammonium -> ADP + L-Glutamine + H+ + Phosphate  (cytosol)
   Genes: glnA

3. Glutaminase (GLUN), EC 1.4.1.13, 1.4.7.1, 3.5.1.2
   L-Glutamine + H2O -> L-Glutamate + Ammonium  (cytosol)
   Genes: glsA or glsB

4. Glutamate Decarboxylase (GLUDC), EC 4.1.1.15
   L-Glutamate + H+ -> 4-Aminobutanoate + CO2  (cytosol)
   Genes: gadA or gadB

5. Glutamate dehydrogenase (NADP) (GLUDy), EC 1.4.1.13, 1.4.1.3, 1.4.1.4
   L-Glutamate + H2O + NADP+ <-> 2-Oxoglutarate + H+ + NADPH + Ammonium  (cytosol)
   Genes: gdhA or (gltD and gltB)

6. Glutamate synthase (NADPH) (GLUSy), EC 1.4.1.13
   2-Oxoglutarate + L-Glutamine + H+ + NADPH -> 2 L-Glutamate + NADP+  (cytosol)
   Genes: gltD and gltB

Genes: glnA, gadA, gadB, gdhA, gltD, gltB, glsA, glsB, ansB